Lactobacillus manihotivorans DSM 13343 = JCM 12514 (Tjmoutinho/Lactobacillus): Carbon fixation in photosynthetic organisms
Organism: Lacticaseibacillus manihotivorans DSM 13343 = JCM 12514
4 reactions and 6 genes.
The model file names no subsystems; reactions are grouped by the subsystem or pathway that their identifiers have in BiGG, VMH, KEGG or MetaCyc, so a group may be only a fragment of its pathway.

reaction | equation | compartment | EC | gene rule | PMID
Sedoheptulose 1,7-bisphosphate D-glyceraldehyde-3-phosphate-lyase | Sedoheptulose 1,7-bisphosphate <-> Glycerone-phosphate + D-Erythrose4-phosphate | cytosol | 4.1.2.-, 4.1.2.13 | 1423769_._4_._peg_._3222 | -
D-Fructose 6-phosphate:D-glyceraldehyde-3-phosphate glycolaldehyde transferase | D-fructose-6-phosphate + Glyceraldehyde3-phosphate <-> D-Xylulose5-phosphate + D-Erythrose4-phosphate | cytosol | 2.2.1.1 | 1423769_._4_._peg_._1205 or 1423769_._4_._peg_._2608 or 1423769_._4_._peg_._2607 | -
Sedoheptulose 1,7-bisphosphate 1-phosphohydrolase | H2O + Sedoheptulose 1,7-bisphosphate -> Phosphate + Sedoheptulose7-phosphate | cytosol | 3.1.3.11, 3.1.3.37 | 1423769_._4_._peg_._3185 | -
D-fructose-6-phosphate D-erythrose-4-phosphate-lyase (adding phosphate; acetyl-phosphate-forming) | Phosphate + D-fructose-6-phosphate -> H2O + Acetylphosphate + D-Erythrose4-phosphate | cytosol | 4.1.2.22 | 1423769_._4_._peg_._1355 | -

Genes: 1423769_._4_._peg_._3222, 1423769_._4_._peg_._3185, 1423769_._4_._peg_._1355, 1423769_._4_._peg_._1205, 1423769_._4_._peg_._2608, 1423769_._4_._peg_._2607